Vitamin B12 metabolism in Staphylococcus epidermidis VCU120
Subsystem of AGORA2 Staphylococcus epidermidis VCU120, a genome-scale metabolic model of Staphylococcus epidermidis VCU120, version 2.01. It holds 11 reactions and 7 genes.

- ATP + Cobinamide + H+ ⇌ Adenosyl cobinamide + triphosphate(5-) in the cytosol. Cobinamide adenyltransferase (EC 2.5.1.17), no gene assigned. MetaNetX MNXR81868.
- Adenosyl cobinamide + ATP → Adenosyl cobinamide phosphate + ADP + H+ in the cytosol. Adenosyl cobinamide kinase (EC 2.7.1.156), encoded by SEVCU120_RS06760 or EQW00_RS03080. MetaNetX MNXR81559.
- Adenosyl cobinamide phosphate + GTP + H+ → Adenosine-GDP-cobinamide + Diphosphate in the cytosol. Adenosyl cobinamide phosphate guanyltransferase (EC 2.7.1.156), no gene assigned. MetaNetX MNXR356.
- Adenosine-GDP-cobinamide + N1-(alpha-D-ribosyl)-5,6-dimethylbenzimidazole → Adenosylcobalamin + GMP + H+ in the cytosol. Adenosylcobalamin 5-phosphate synthase (EC 3.1.3.73), no gene assigned. MetaNetX MNXR81563.
- Adenosyl cobinamide + GTP → Adenosyl cobinamide phosphate + GDP + H+ in the cytosol. Adenosyl cobinamide kinase (GTP) (EC 2.7.1.156), encoded by EQW00_RS03080 or SEVCU120_RS06760. MetaNetX MNXR85460.
- 2 S-Adenosyl-L-methionine + Coproporphyrinogen III → 2 CO2 + 2 5-Deoxyadenosine + 2 L-methionine + Protoporphyrinogen IX in the cytosol. Oxygen Independent coproporphyrinogen-III oxidase (EC 1.3.99.22), no gene assigned. MetaNetX MNXR1273.
- N1-(5-Phospho-alpha-D-ribosyl)-5,6-dimethylbenzimidazole + H2O → phosphate + N1-(alpha-D-ribosyl)-5,6-dimethylbenzimidazole in the cytosol. alpha-ribazole 5-phosphate phosphatase (EC 3.1.3.-), no gene assigned. MetaNetX MNXR4671.
- S-Adenosyl-L-methionine + Uroporphyrinogen III ⇌ S-Adenosyl-L-homocysteine + H+ + Precorrin 1 in the cytosol. S adenosyl L methionine uroporphyrinogen III C methyltransferase, encoded by SEVCU120_RS07030 or SEVCU120_RS11445. MetaNetX MNXR5475.
- S-Adenosyl-L-methionine + Precorrin 1 ⇌ S-Adenosyl-L-homocysteine + dihydrosirohydrochlorin in the cytosol. S adenosyl L methionine precorrin 1 C methyltransferase, encoded by SEVCU120_RS11445 or SEVCU120_RS07030. MetaNetX MNXR6043.
- dihydrosirohydrochlorin + NAD+ → H+ + NADH + sirohydrochlorin in the cytosol. sirohydrochlorin dehydrogenase (NAD) (EC 1.3.1.76, 2.1.1.107), encoded by 904337.3.86_2.peg or 904337.3.87_1.peg or 904337.3.992_2.peg. MetaNetX MNXR69898.
- Fe2+ + sirohydrochlorin → 3 H+ + Siroheme in the cytosol. sirohydrochlorin ferrochelatase (EC 2.1.1.107, 1.3.1.76, 4.99.1.4), no gene assigned. MetaNetX MNXR69900.